Folate biosynthesis in an organism or community that the file does not name
Subsystem of EbieneusiH348 (maureencarey/paradigm), a genome-scale metabolic model of an organism or community that the file does not name. It holds 3 reactions and 1 gene.
The model file names no subsystems; reactions are grouped by the subsystem or pathway that their identifiers have in BiGG, VMH, KEGG or MetaCyc, so a group may be only a fragment of its pathway.

reaction | equation | compartment | EC | gene rule | PMID
DHFOR: Dihydrofolate:NAD+ oxidoreductase | Folate + H+ + NADH -> 7,8-Dihydrofolate + NAD+ | cytosol | 1.5.1.3 | EBI_22497-t26_1-p1 | -
THFOR1: 5,6,7,8-Tetrahydrofolate:NAD+ oxidoreductase | Folate + 2 H+ + 2 NADH -> 2 NAD+ + 5,6,7,8-Tetrahydrofolate | cytosol | 1.5.1.3 | EBI_22497-t26_1-p1 | -
THFOR2: 5,6,7,8-Tetrahydrofolate:NADP+ oxidoreductase | Folate + 2 H+ + 2 NADPH -> 2 NADP+ + 5,6,7,8-Tetrahydrofolate | cytosol | 1.5.1.3 | EBI_22497-t26_1-p1 | -